Lipid phosphate phosphohydrolase 2 (gene PPAP2C, UniProt O43688, HMDBP00231, locus 19p13); also called PAP-2c, PAP2-G, PAP2-gamma, PAP2c, Phosphatidate phosphohydrolase type 2c, Phosphatidic acid phosphatase 2c (part 1 of 13)

Organism: Homo sapiens
EC: 3.1.3.-, 3.1.3.4
Location: Membrane; Multi-pass membrane protein
General function: Involved in catalytic activity
Specific function: Catalyzes the conversion of phosphatidic acid (PA) to diacylglycerol (DG). In addition it hydrolyzes lysophosphatidic acid (LPA), ceramide-1-phosphate (C-1-P) and sphingosine-1-phosphate (S-1-P). The relative catalytic efficiency is PA > C-1-P > LPA > S-1-P.
Domains: PAP2 (PF01569)

Reactions
A 1,2-diacylglycerol 3-phosphate + Water = a 1,2-diacyl-sn-glycerol + Phosphate (experimental data)
Phosphatidate + Water = 1,2-Diacyl-sn-glycerol + Phosphate (experimental data; R02239)
2-Acyl-1-alkyl-sn-glycero-3-phosphate + Water = 1-Alkyl-2-acylglycerol + Phosphate (experimental data; R04162)
reaction R06520 (experimental data)
reaction R06521 (experimental data)
Ceramide 1-phosphate + Water = N-Acylsphingosine + Phosphate (experimental data; R06522)

Associated metabolites
PA(16:0/16:0); PA(16:0/18:1(11Z)); PA(16:0/18:1(9Z)); PA(16:0/18:2(9Z,12Z)); PA(18:0/18:2(9Z,12Z)); PA(18:1(11Z)/18:1(11Z)); PA(18:1(11Z)/18:1(9Z)); PA(18:1(9Z)/18:1(11Z)); PA(18:1(9Z)/18:1(9Z)); Phosphate; Sphingosine; Sphinganine; Sphingosine 1-phosphate; Sphinganine 1-phosphate; Water; Cer(d18:1/12:0); Cer(d18:1/18:1(9Z)); Cer(d18:1/16:0); Cer(d18:1/18:0); Cer(d18:1/20:0); Cer(d18:1/22:0); Cer(d18:1/24:1(15Z)); Cer(d18:1/26:0); Cer(d18:1/24:0); Cer(d18:1/25:0); LysoPA(0:0/16:0); LysoPA(0:0/18:0); LysoPA(0:0/18:1(9Z)); LysoPA(0:0/18:2(9Z,12Z)); LysoPA(16:0/0:0); LysoPA(18:0/0:0); LysoPA(18:1(9Z)/0:0); LysoPA(18:2(9Z,12Z)/0:0); DG(14:0/14:0/0:0); DG(14:0/14:1(9Z)/0:0); DG(14:0/15:0/0:0); DG(14:0/16:0/0:0); DG(14:0/16:1(9Z)/0:0); DG(14:0/18:0/0:0); DG(14:0/18:1(11Z)/0:0); DG(14:0/18:1(9Z)/0:0); DG(14:0/18:2(9Z,12Z)/0:0); DG(14:0/18:3(6Z,9Z,12Z)/0:0); DG(14:0/18:3(9Z,12Z,15Z)/0:0); DG(14:0/18:4(6Z,9Z,12Z,15Z)/0:0); DG(14:0/20:0/0:0); DG(14:0/20:1(11Z)/0:0); DG(14:0/20:2(11Z,14Z)/0:0); DG(14:0/20:3(5Z,8Z,11Z)/0:0); DG(14:0/20:3(8Z,11Z,14Z)/0:0); DG(14:0/20:4(5Z,8Z,11Z,14Z)/0:0); DG(14:0/20:4(8Z,11Z,14Z,17Z)/0:0); DG(14:0/20:5(5Z,8Z,11Z,14Z,17Z)/0:0); DG(14:0/22:0/0:0); DG(14:0/22:1(13Z)/0:0); DG(14:0/22:2(13Z,16Z)/0:0); DG(14:0/22:4(7Z,10Z,13Z,16Z)/0:0); DG(14:0/22:5(4Z,7Z,10Z,13Z,16Z)/0:0); DG(14:0/22:5(7Z,10Z,13Z,16Z,19Z)/0:0); DG(14:0/22:6(4Z,7Z,10Z,13Z,16Z,19Z)/0:0); DG(14:0/24:0/0:0); DG(14:0/24:1(15Z)/0:0); DG(14:1(9Z)/14:0/0:0); DG(14:1(9Z)/14:1(9Z)/0:0); DG(14:1(9Z)/15:0/0:0); DG(14:1(9Z)/16:0/0:0); DG(14:1(9Z)/16:1(9Z)/0:0); DG(14:1(9Z)/18:0/0:0); DG(14:1(9Z)/18:1(11Z)/0:0); DG(14:1(9Z)/18:1(9Z)/0:0); DG(14:1(9Z)/18:2(9Z,12Z)/0:0); DG(14:1(9Z)/18:3(6Z,9Z,12Z)/0:0); DG(14:1(9Z)/18:3(9Z,12Z,15Z)/0:0); DG(14:1(9Z)/18:4(6Z,9Z,12Z,15Z)/0:0); DG(14:1(9Z)/20:0/0:0); DG(14:1(9Z)/20:1(11Z)/0:0); DG(14:1(9Z)/20:2(11Z,14Z)/0:0); DG(14:1(9Z)/20:3(5Z,8Z,11Z)/0:0); DG(14:1(9Z)/20:3(8Z,11Z,14Z)/0:0); DG(14:1(9Z)/20:4(5Z,8Z,11Z,14Z)/0:0); DG(14:1(9Z)/20:4(8Z,11Z,14Z,17Z)/0:0); DG(14:1(9Z)/20:5(5Z,8Z,11Z,14Z,17Z)/0:0); DG(14:1(9Z)/22:0/0:0); DG(14:1(9Z)/22:1(13Z)/0:0); DG(14:1(9Z)/22:2(13Z,16Z)/0:0); DG(14:1(9Z)/22:4(7Z,10Z,13Z,16Z)/0:0); DG(14:1(9Z)/22:5(4Z,7Z,10Z,13Z,16Z)/0:0); DG(14:1(9Z)/22:5(7Z,10Z,13Z,16Z,19Z)/0:0); DG(14:1(9Z)/22:6(4Z,7Z,10Z,13Z,16Z,19Z)/0:0); DG(14:1(9Z)/24:0/0:0); DG(14:1(9Z)/24:1(15Z)/0:0); DG(15:0/14:0/0:0); DG(15:0/14:1(9Z)/0:0); DG(15:0/15:0/0:0); DG(15:0/16:0/0:0); DG(15:0/16:1(9Z)/0:0); DG(15:0/18:0/0:0); DG(15:0/18:1(11Z)/0:0); DG(15:0/18:1(9Z)/0:0); DG(15:0/18:2(9Z,12Z)/0:0); DG(15:0/18:3(6Z,9Z,12Z)/0:0); DG(15:0/18:3(9Z,12Z,15Z)/0:0); DG(15:0/18:4(6Z,9Z,12Z,15Z)/0:0); DG(15:0/20:0/0:0); DG(15:0/20:1(11Z)/0:0); DG(15:0/20:2(11Z,14Z)/0:0); DG(15:0/20:3(5Z,8Z,11Z)/0:0); DG(15:0/20:3(8Z,11Z,14Z)/0:0); DG(15:0/20:4(5Z,8Z,11Z,14Z)/0:0); DG(15:0/20:4(8Z,11Z,14Z,17Z)/0:0); DG(15:0/20:5(5Z,8Z,11Z,14Z,17Z)/0:0); DG(15:0/22:0/0:0); DG(15:0/22:1(13Z)/0:0); DG(15:0/22:2(13Z,16Z)/0:0); DG(15:0/22:4(7Z,10Z,13Z,16Z)/0:0); DG(15:0/22:5(4Z,7Z,10Z,13Z,16Z)/0:0); DG(15:0/22:5(7Z,10Z,13Z,16Z,19Z)/0:0); DG(15:0/22:6(4Z,7Z,10Z,13Z,16Z,19Z)/0:0); DG(15:0/24:0/0:0); DG(15:0/24:1(15Z)/0:0); DG(16:0/14:0/0:0); DG(16:0/14:1(9Z)/0:0); DG(16:0/15:0/0:0); DG(16:0/16:0/0:0); DG(16:0/16:1(9Z)/0:0); DG(16:0/18:0/0:0); DG(16:0/18:1(11Z)/0:0); DG(16:0/18:1(9Z)/0:0); DG(16:0/18:2(9Z,12Z)/0:0); DG(16:0/18:3(6Z,9Z,12Z)/0:0); DG(16:0/18:3(9Z,12Z,15Z)/0:0); DG(16:0/18:4(6Z,9Z,12Z,15Z)/0:0); DG(16:0/20:0/0:0); DG(16:0/20:1(11Z)/0:0); DG(16:0/20:2(11Z,14Z)/0:0); DG(16:0/20:3(5Z,8Z,11Z)/0:0); DG(16:0/20:3(8Z,11Z,14Z)/0:0); DG(16:0/20:4(5Z,8Z,11Z,14Z)/0:0); DG(16:0/20:4(8Z,11Z,14Z,17Z)/0:0); DG(16:0/20:5(5Z,8Z,11Z,14Z,17Z)/0:0); DG(16:0/22:0/0:0); DG(16:0/22:1(13Z)/0:0); DG(16:0/22:2(13Z,16Z)/0:0); DG(16:0/22:4(7Z,10Z,13Z,16Z)/0:0); DG(16:0/22:5(4Z,7Z,10Z,13Z,16Z)/0:0); DG(16:0/22:5(7Z,10Z,13Z,16Z,19Z)/0:0); DG(16:0/22:6(4Z,7Z,10Z,13Z,16Z,19Z)/0:0); DG(16:0/24:0/0:0); DG(16:0/24:1(15Z)/0:0); DG(16:1(9Z)/14:0/0:0); DG(16:1(9Z)/14:1(9Z)/0:0); DG(16:1(9Z)/15:0/0:0); DG(16:1(9Z)/16:0/0:0); DG(16:1(9Z)/16:1(9Z)/0:0); DG(16:1(9Z)/18:0/0:0); DG(16:1(9Z)/18:1(11Z)/0:0); DG(16:1(9Z)/18:1(9Z)/0:0); DG(16:1(9Z)/18:2(9Z,12Z)/0:0); DG(16:1(9Z)/18:3(6Z,9Z,12Z)/0:0); DG(16:1(9Z)/18:3(9Z,12Z,15Z)/0:0); DG(16:1(9Z)/18:4(6Z,9Z,12Z,15Z)/0:0); DG(16:1(9Z)/20:0/0:0); DG(16:1(9Z)/20:1(11Z)/0:0); DG(16:1(9Z)/20:2(11Z,14Z)/0:0); DG(16:1(9Z)/20:3(5Z,8Z,11Z)/0:0); DG(16:1(9Z)/20:3(8Z,11Z,14Z)/0:0); DG(16:1(9Z)/20:4(5Z,8Z,11Z,14Z)/0:0); DG(16:1(9Z)/20:4(8Z,11Z,14Z,17Z)/0:0); DG(16:1(9Z)/20:5(5Z,8Z,11Z,14Z,17Z)/0:0); DG(16:1(9Z)/22:0/0:0); DG(16:1(9Z)/22:1(13Z)/0:0); DG(16:1(9Z)/22:2(13Z,16Z)/0:0); DG(16:1(9Z)/22:4(7Z,10Z,13Z,16Z)/0:0); DG(16:1(9Z)/22:5(4Z,7Z,10Z,13Z,16Z)/0:0); DG(16:1(9Z)/22:5(7Z,10Z,13Z,16Z,19Z)/0:0); DG(16:1(9Z)/22:6(4Z,7Z,10Z,13Z,16Z,19Z)/0:0); DG(16:1(9Z)/24:0/0:0); DG(16:1(9Z)/24:1(15Z)/0:0); DG(18:0/14:0/0:0); DG(18:0/14:1(9Z)/0:0); DG(18:0/15:0/0:0); DG(18:0/16:0/0:0); DG(18:0/16:1(9Z)/0:0); DG(18:0/18:0/0:0); DG(18:0/18:1(11Z)/0:0); DG(18:0/18:1(9Z)/0:0); DG(18:0/18:2(9Z,12Z)/0:0); DG(18:0/18:3(6Z,9Z,12Z)/0:0); DG(18:0/18:3(9Z,12Z,15Z)/0:0); DG(18:0/18:4(6Z,9Z,12Z,15Z)/0:0); DG(18:0/20:0/0:0); DG(18:0/20:1(11Z)/0:0); DG(18:0/20:2(11Z,14Z)/0:0); DG(18:0/20:3(5Z,8Z,11Z)/0:0); DG(18:0/20:3(8Z,11Z,14Z)/0:0); DG(18:0/20:4(5Z,8Z,11Z,14Z)/0:0); DG(18:0/20:4(8Z,11Z,14Z,17Z)/0:0); DG(18:0/20:5(5Z,8Z,11Z,14Z,17Z)/0:0); DG(18:0/22:0/0:0); DG(18:0/22:1(13Z)/0:0); DG(18:0/22:2(13Z,16Z)/0:0); DG(18:0/22:4(7Z,10Z,13Z,16Z)/0:0); DG(18:0/22:5(4Z,7Z,10Z,13Z,16Z)/0:0); DG(18:0/22:5(7Z,10Z,13Z,16Z,19Z)/0:0); DG(18:0/22:6(4Z,7Z,10Z,13Z,16Z,19Z)/0:0); DG(18:0/24:0/0:0); DG(18:0/24:1(15Z)/0:0); DG(18:1(11Z)/14:0/0:0); DG(18:1(11Z)/14:1(9Z)/0:0); DG(18:1(11Z)/15:0/0:0); DG(18:1(11Z)/16:0/0:0); DG(18:1(11Z)/16:1(9Z)/0:0); DG(18:1(11Z)/18:0/0:0); DG(18:1(11Z)/18:1(11Z)/0:0); DG(18:1(11Z)/18:1(9Z)/0:0); DG(18:1(11Z)/18:2(9Z,12Z)/0:0); DG(18:1(11Z)/18:3(6Z,9Z,12Z)/0:0); DG(18:1(11Z)/18:3(9Z,12Z,15Z)/0:0); DG(18:1(11Z)/18:4(6Z,9Z,12Z,15Z)/0:0); DG(18:1(11Z)/20:0/0:0); DG(18:1(11Z)/20:1(11Z)/0:0); DG(18:1(11Z)/20:2(11Z,14Z)/0:0); DG(18:1(11Z)/20:3(5Z,8Z,11Z)/0:0); DG(18:1(11Z)/20:3(8Z,11Z,14Z)/0:0); DG(18:1(11Z)/20:4(5Z,8Z,11Z,14Z)/0:0); DG(18:1(11Z)/20:4(8Z,11Z,14Z,17Z)/0:0); DG(18:1(11Z)/20:5(5Z,8Z,11Z,14Z,17Z)/0:0); DG(18:1(11Z)/22:0/0:0); DG(18:1(11Z)/22:1(13Z)/0:0); DG(18:1(11Z)/22:2(13Z,16Z)/0:0); DG(18:1(11Z)/22:4(7Z,10Z,13Z,16Z)/0:0); DG(18:1(11Z)/22:5(4Z,7Z,10Z,13Z,16Z)/0:0); DG(18:1(11Z)/22:5(7Z,10Z,13Z,16Z,19Z)/0:0); DG(18:1(11Z)/22:6(4Z,7Z,10Z,13Z,16Z,19Z)/0:0); DG(18:1(11Z)/24:0/0:0); DG(18:1(11Z)/24:1(15Z)/0:0); DG(18:1(9Z)/14:0/0:0); DG(18:1(9Z)/14:1(9Z)/0:0); DG(18:1(9Z)/15:0/0:0); DG(18:1(9Z)/16:0/0:0); DG(18:1(9Z)/16:1(9Z)/0:0); DG(18:1(9Z)/18:0/0:0); DG(18:1(9Z)/18:1(11Z)/0:0); DG(18:1(9Z)/18:1(9Z)/0:0); DG(18:1(9Z)/18:2(9Z,12Z)/0:0); DG(18:1(9Z)/18:3(6Z,9Z,12Z)/0:0); DG(18:1(9Z)/18:3(9Z,12Z,15Z)/0:0); DG(18:1(9Z)/18:4(6Z,9Z,12Z,15Z)/0:0); DG(18:1(9Z)/20:0/0:0); DG(18:1(9Z)/20:1(11Z)/0:0); DG(18:1(9Z)/20:2(11Z,14Z)/0:0); DG(18:1(9Z)/20:3(5Z,8Z,11Z)/0:0); DG(18:1(9Z)/20:3(8Z,11Z,14Z)/0:0); DG(18:1(9Z)/20:4(5Z,8Z,11Z,14Z)/0:0); DG(18:1(9Z)/20:4(8Z,11Z,14Z,17Z)/0:0); DG(18:1(9Z)/20:5(5Z,8Z,11Z,14Z,17Z)/0:0); DG(18:1(9Z)/22:0/0:0); DG(18:1(9Z)/22:1(13Z)/0:0); DG(18:1(9Z)/22:2(13Z,16Z)/0:0); DG(18:1(9Z)/22:4(7Z,10Z,13Z,16Z)/0:0); DG(18:1(9Z)/22:5(4Z,7Z,10Z,13Z,16Z)/0:0); DG(18:1(9Z)/22:5(7Z,10Z,13Z,16Z,19Z)/0:0); DG(18:1(9Z)/22:6(4Z,7Z,10Z,13Z,16Z,19Z)/0:0); DG(18:1(9Z)/24:0/0:0); DG(18:1(9Z)/24:1(15Z)/0:0); DG(18:2(9Z,12Z)/14:0/0:0); DG(18:2(9Z,12Z)/14:1(9Z)/0:0); DG(18:2(9Z,12Z)/15:0/0:0); DG(18:2(9Z,12Z)/16:0/0:0); DG(18:2(9Z,12Z)/16:1(9Z)/0:0); DG(18:2(9Z,12Z)/18:0/0:0); DG(18:2(9Z,12Z)/18:1(11Z)/0:0); DG(18:2(9Z,12Z)/18:1(9Z)/0:0); DG(18:2(9Z,12Z)/18:2(9Z,12Z)/0:0); DG(18:2(9Z,12Z)/18:3(6Z,9Z,12Z)/0:0); DG(18:2(9Z,12Z)/18:3(9Z,12Z,15Z)/0:0); DG(18:2(9Z,12Z)/18:4(6Z,9Z,12Z,15Z)/0:0); DG(18:2(9Z,12Z)/20:0/0:0); DG(18:2(9Z,12Z)/20:1(11Z)/0:0); DG(18:2(9Z,12Z)/20:2(11Z,14Z)/0:0); DG(18:2(9Z,12Z)/20:3(5Z,8Z,11Z)/0:0); DG(18:2(9Z,12Z)/20:3(8Z,11Z,14Z)/0:0); DG(18:2(9Z,12Z)/20:4(5Z,8Z,11Z,14Z)/0:0); DG(18:2(9Z,12Z)/20:4(8Z,11Z,14Z,17Z)/0:0); DG(18:2(9Z,12Z)/20:5(5Z,8Z,11Z,14Z,17Z)/0:0); DG(18:2(9Z,12Z)/22:0/0:0); DG(18:2(9Z,12Z)/22:1(13Z)/0:0); DG(18:2(9Z,12Z)/22:2(13Z,16Z)/0:0); DG(18:2(9Z,12Z)/22:4(7Z,10Z,13Z,16Z)/0:0); DG(18:2(9Z,12Z)/22:5(4Z,7Z,10Z,13Z,16Z)/0:0); DG(18:2(9Z,12Z)/22:5(7Z,10Z,13Z,16Z,19Z)/0:0); DG(18:2(9Z,12Z)/22:6(4Z,7Z,10Z,13Z,16Z,19Z)/0:0); DG(18:2(9Z,12Z)/24:0/0:0); DG(18:2(9Z,12Z)/24:1(15Z)/0:0); DG(18:3(6Z,9Z,12Z)/14:0/0:0); DG(18:3(6Z,9Z,12Z)/14:1(9Z)/0:0); DG(18:3(6Z,9Z,12Z)/15:0/0:0); DG(18:3(6Z,9Z,12Z)/16:0/0:0); DG(18:3(6Z,9Z,12Z)/16:1(9Z)/0:0); DG(18:3(6Z,9Z,12Z)/18:0/0:0); DG(18:3(6Z,9Z,12Z)/18:1(11Z)/0:0); DG(18:3(6Z,9Z,12Z)/18:1(9Z)/0:0); DG(18:3(6Z,9Z,12Z)/18:2(9Z,12Z)/0:0); DG(18:3(6Z,9Z,12Z)/18:3(6Z,9Z,12Z)/0:0); DG(18:3(6Z,9Z,12Z)/18:3(9Z,12Z,15Z)/0:0); DG(18:3(6Z,9Z,12Z)/18:4(6Z,9Z,12Z,15Z)/0:0); DG(18:3(6Z,9Z,12Z)/20:0/0:0); DG(18:3(6Z,9Z,12Z)/20:1(11Z)/0:0); DG(18:3(6Z,9Z,12Z)/20:2(11Z,14Z)/0:0); DG(18:3(6Z,9Z,12Z)/20:3(5Z,8Z,11Z)/0:0); DG(18:3(6Z,9Z,12Z)/20:3(8Z,11Z,14Z)/0:0); DG(18:3(6Z,9Z,12Z)/20:4(5Z,8Z,11Z,14Z)/0:0); DG(18:3(6Z,9Z,12Z)/20:4(8Z,11Z,14Z,17Z)/0:0); DG(18:3(6Z,9Z,12Z)/20:5(5Z,8Z,11Z,14Z,17Z)/0:0); DG(18:3(6Z,9Z,12Z)/22:0/0:0); DG(18:3(6Z,9Z,12Z)/22:1(13Z)/0:0); DG(18:3(6Z,9Z,12Z)/22:2(13Z,16Z)/0:0); DG(18:3(6Z,9Z,12Z)/22:4(7Z,10Z,13Z,16Z)/0:0); DG(18:3(6Z,9Z,12Z)/22:5(4Z,7Z,10Z,13Z,16Z)/0:0); DG(18:3(6Z,9Z,12Z)/22:5(7Z,10Z,13Z,16Z,19Z)/0:0); DG(18:3(6Z,9Z,12Z)/22:6(4Z,7Z,10Z,13Z,16Z,19Z)/0:0); DG(18:3(6Z,9Z,12Z)/24:0/0:0); DG(18:3(6Z,9Z,12Z)/24:1(15Z)/0:0); DG(18:3(9Z,12Z,15Z)/14:0/0:0); DG(18:3(9Z,12Z,15Z)/14:1(9Z)/0:0); DG(18:3(9Z,12Z,15Z)/15:0/0:0); DG(18:3(9Z,12Z,15Z)/16:0/0:0); DG(18:3(9Z,12Z,15Z)/16:1(9Z)/0:0); DG(18:3(9Z,12Z,15Z)/18:0/0:0); DG(18:3(9Z,12Z,15Z)/18:1(11Z)/0:0); DG(18:3(9Z,12Z,15Z)/18:1(9Z)/0:0); DG(18:3(9Z,12Z,15Z)/18:2(9Z,12Z)/0:0); DG(18:3(9Z,12Z,15Z)/18:3(6Z,9Z,12Z)/0:0); DG(18:3(9Z,12Z,15Z)/18:3(9Z,12Z,15Z)/0:0); DG(18:3(9Z,12Z,15Z)/18:4(6Z,9Z,12Z,15Z)/0:0); DG(18:3(9Z,12Z,15Z)/20:0/0:0); DG(18:3(9Z,12Z,15Z)/20:1(11Z)/0:0); DG(18:3(9Z,12Z,15Z)/20:2(11Z,14Z)/0:0); DG(18:3(9Z,12Z,15Z)/20:3(5Z,8Z,11Z)/0:0); DG(18:3(9Z,12Z,15Z)/20:3(8Z,11Z,14Z)/0:0); DG(18:3(9Z,12Z,15Z)/20:4(5Z,8Z,11Z,14Z)/0:0); DG(18:3(9Z,12Z,15Z)/20:4(8Z,11Z,14Z,17Z)/0:0); DG(18:3(9Z,12Z,15Z)/20:5(5Z,8Z,11Z,14Z,17Z)/0:0); DG(18:3(9Z,12Z,15Z)/22:0/0:0); DG(18:3(9Z,12Z,15Z)/22:1(13Z)/0:0); DG(18:3(9Z,12Z,15Z)/22:2(13Z,16Z)/0:0); DG(18:3(9Z,12Z,15Z)/22:4(7Z,10Z,13Z,16Z)/0:0); DG(18:3(9Z,12Z,15Z)/22:5(4Z,7Z,10Z,13Z,16Z)/0:0); DG(18:3(9Z,12Z,15Z)/22:5(7Z,10Z,13Z,16Z,19Z)/0:0); DG(18:3(9Z,12Z,15Z)/22:6(4Z,7Z,10Z,13Z,16Z,19Z)/0:0); DG(18:3(9Z,12Z,15Z)/24:0/0:0); DG(18:3(9Z,12Z,15Z)/24:1(15Z)/0:0); DG(18:4(6Z,9Z,12Z,15Z)/14:0/0:0); DG(18:4(6Z,9Z,12Z,15Z)/14:1(9Z)/0:0); DG(18:4(6Z,9Z,12Z,15Z)/15:0/0:0); DG(18:4(6Z,9Z,12Z,15Z)/16:0/0:0); DG(18:4(6Z,9Z,12Z,15Z)/16:1(9Z)/0:0); DG(18:4(6Z,9Z,12Z,15Z)/18:0/0:0); DG(18:4(6Z,9Z,12Z,15Z)/18:1(11Z)/0:0); DG(18:4(6Z,9Z,12Z,15Z)/18:1(9Z)/0:0); DG(18:4(6Z,9Z,12Z,15Z)/18:2(9Z,12Z)/0:0); DG(18:4(6Z,9Z,12Z,15Z)/18:3(6Z,9Z,12Z)/0:0); DG(18:4(6Z,9Z,12Z,15Z)/18:3(9Z,12Z,15Z)/0:0); DG(18:4(6Z,9Z,12Z,15Z)/18:4(6Z,9Z,12Z,15Z)/0:0); DG(18:4(6Z,9Z,12Z,15Z)/20:0/0:0); DG(18:4(6Z,9Z,12Z,15Z)/20:1(11Z)/0:0); DG(18:4(6Z,9Z,12Z,15Z)/20:2(11Z,14Z)/0:0); DG(18:4(6Z,9Z,12Z,15Z)/20:3(5Z,8Z,11Z)/0:0); DG(18:4(6Z,9Z,12Z,15Z)/20:3(8Z,11Z,14Z)/0:0); DG(18:4(6Z,9Z,12Z,15Z)/20:4(5Z,8Z,11Z,14Z)/0:0); DG(18:4(6Z,9Z,12Z,15Z)/20:4(8Z,11Z,14Z,17Z)/0:0); DG(18:4(6Z,9Z,12Z,15Z)/20:5(5Z,8Z,11Z,14Z,17Z)/0:0); DG(18:4(6Z,9Z,12Z,15Z)/22:0/0:0); DG(18:4(6Z,9Z,12Z,15Z)/22:1(13Z)/0:0); DG(18:4(6Z,9Z,12Z,15Z)/22:2(13Z,16Z)/0:0); DG(18:4(6Z,9Z,12Z,15Z)/22:4(7Z,10Z,13Z,16Z)/0:0); DG(18:4(6Z,9Z,12Z,15Z)/22:5(4Z,7Z,10Z,13Z,16Z)/0:0); DG(18:4(6Z,9Z,12Z,15Z)/22:5(7Z,10Z,13Z,16Z,19Z)/0:0); DG(18:4(6Z,9Z,12Z,15Z)/22:6(4Z,7Z,10Z,13Z,16Z,19Z)/0:0); DG(18:4(6Z,9Z,12Z,15Z)/24:0/0:0); DG(18:4(6Z,9Z,12Z,15Z)/24:1(15Z)/0:0); DG(20:0/14:0/0:0); DG(20:0/14:1(9Z)/0:0); DG(20:0/15:0/0:0); DG(20:0/16:0/0:0); DG(20:0/16:1(9Z)/0:0); DG(20:0/18:0/0:0); DG(20:0/18:1(11Z)/0:0); DG(20:0/18:1(9Z)/0:0); DG(20:0/18:2(9Z,12Z)/0:0); DG(20:0/18:3(6Z,9Z,12Z)/0:0); DG(20:0/18:3(9Z,12Z,15Z)/0:0); DG(20:0/18:4(6Z,9Z,12Z,15Z)/0:0); DG(20:0/20:0/0:0); DG(20:0/20:1(11Z)/0:0); DG(20:0/20:2(11Z,14Z)/0:0); DG(20:0/20:3(5Z,8Z,11Z)/0:0); DG(20:0/20:3(8Z,11Z,14Z)/0:0); DG(20:0/20:4(5Z,8Z,11Z,14Z)/0:0); DG(20:0/20:4(8Z,11Z,14Z,17Z)/0:0); DG(20:0/20:5(5Z,8Z,11Z,14Z,17Z)/0:0); DG(20:0/22:0/0:0); DG(20:0/22:1(13Z)/0:0); DG(20:0/22:2(13Z,16Z)/0:0); DG(20:0/22:4(7Z,10Z,13Z,16Z)/0:0); DG(20:0/22:5(4Z,7Z,10Z,13Z,16Z)/0:0); DG(20:0/22:5(7Z,10Z,13Z,16Z,19Z)/0:0); DG(20:0/22:6(4Z,7Z,10Z,13Z,16Z,19Z)/0:0); DG(20:0/24:0/0:0); DG(20:0/24:1(15Z)/0:0); DG(20:1(11Z)/14:0/0:0); DG(20:1(11Z)/14:1(9Z)/0:0); DG(20:1(11Z)/15:0/0:0); DG(20:1(11Z)/16:0/0:0); DG(20:1(11Z)/16:1(9Z)/0:0); DG(20:1(11Z)/18:0/0:0); DG(20:1(11Z)/18:1(11Z)/0:0); DG(20:1(11Z)/18:1(9Z)/0:0); DG(20:1(11Z)/18:2(9Z,12Z)/0:0); DG(20:1(11Z)/18:3(6Z,9Z,12Z)/0:0); DG(20:1(11Z)/18:3(9Z,12Z,15Z)/0:0); DG(20:1(11Z)/18:4(6Z,9Z,12Z,15Z)/0:0); DG(20:1(11Z)/20:0/0:0); DG(20:1(11Z)/20:1(11Z)/0:0); DG(20:1(11Z)/20:2(11Z,14Z)/0:0); DG(20:1(11Z)/20:3(5Z,8Z,11Z)/0:0); DG(20:1(11Z)/20:3(8Z,11Z,14Z)/0:0); DG(20:1(11Z)/20:4(5Z,8Z,11Z,14Z)/0:0); DG(20:1(11Z)/20:4(8Z,11Z,14Z,17Z)/0:0); DG(20:1(11Z)/20:5(5Z,8Z,11Z,14Z,17Z)/0:0); DG(20:1(11Z)/22:0/0:0); DG(20:1(11Z)/22:1(13Z)/0:0); DG(20:1(11Z)/22:2(13Z,16Z)/0:0); DG(20:1(11Z)/22:4(7Z,10Z,13Z,16Z)/0:0); DG(20:1(11Z)/22:5(4Z,7Z,10Z,13Z,16Z)/0:0); DG(20:1(11Z)/22:5(7Z,10Z,13Z,16Z,19Z)/0:0); DG(20:1(11Z)/22:6(4Z,7Z,10Z,13Z,16Z,19Z)/0:0); DG(20:1(11Z)/24:0/0:0); DG(20:1(11Z)/24:1(15Z)/0:0); DG(20:2(11Z,14Z)/14:0/0:0); DG(20:2(11Z,14Z)/14:1(9Z)/0:0); DG(20:2(11Z,14Z)/15:0/0:0); DG(20:2(11Z,14Z)/16:0/0:0); DG(20:2(11Z,14Z)/16:1(9Z)/0:0); DG(20:2(11Z,14Z)/18:0/0:0); DG(20:2(11Z,14Z)/18:1(11Z)/0:0); DG(20:2(11Z,14Z)/18:1(9Z)/0:0); DG(20:2(11Z,14Z)/18:2(9Z,12Z)/0:0); DG(20:2(11Z,14Z)/18:3(6Z,9Z,12Z)/0:0); DG(20:2(11Z,14Z)/18:3(9Z,12Z,15Z)/0:0); DG(20:2(11Z,14Z)/18:4(6Z,9Z,12Z,15Z)/0:0); DG(20:2(11Z,14Z)/20:0/0:0); DG(20:2(11Z,14Z)/20:1(11Z)/0:0); DG(20:2(11Z,14Z)/20:2(11Z,14Z)/0:0); DG(20:2(11Z,14Z)/20:3(5Z,8Z,11Z)/0:0); DG(20:2(11Z,14Z)/20:3(8Z,11Z,14Z)/0:0); DG(20:2(11Z,14Z)/20:4(5Z,8Z,11Z,14Z)/0:0); DG(20:2(11Z,14Z)/20:4(8Z,11Z,14Z,17Z)/0:0); DG(20:2(11Z,14Z)/20:5(5Z,8Z,11Z,14Z,17Z)/0:0); DG(20:2(11Z,14Z)/22:0/0:0); DG(20:2(11Z,14Z)/22:1(13Z)/0:0); DG(20:2(11Z,14Z)/22:2(13Z,16Z)/0:0); DG(20:2(11Z,14Z)/22:4(7Z,10Z,13Z,16Z)/0:0); DG(20:2(11Z,14Z)/22:5(4Z,7Z,10Z,13Z,16Z)/0:0); DG(20:2(11Z,14Z)/22:5(7Z,10Z,13Z,16Z,19Z)/0:0); DG(20:2(11Z,14Z)/22:6(4Z,7Z,10Z,13Z,16Z,19Z)/0:0); DG(20:2(11Z,14Z)/24:0/0:0); DG(20:2(11Z,14Z)/24:1(15Z)/0:0); DG(20:3(5Z,8Z,11Z)/14:0/0:0); DG(20:3(5Z,8Z,11Z)/14:1(9Z)/0:0); DG(20:3(5Z,8Z,11Z)/15:0/0:0); DG(20:3(5Z,8Z,11Z)/16:0/0:0); DG(20:3(5Z,8Z,11Z)/16:1(9Z)/0:0); DG(20:3(5Z,8Z,11Z)/18:0/0:0); DG(20:3(5Z,8Z,11Z)/18:1(11Z)/0:0); DG(20:3(5Z,8Z,11Z)/18:1(9Z)/0:0); DG(20:3(5Z,8Z,11Z)/18:2(9Z,12Z)/0:0); DG(20:3(5Z,8Z,11Z)/18:3(6Z,9Z,12Z)/0:0); DG(20:3(5Z,8Z,11Z)/18:3(9Z,12Z,15Z)/0:0); DG(20:3(5Z,8Z,11Z)/18:4(6Z,9Z,12Z,15Z)/0:0); DG(20:3(5Z,8Z,11Z)/20:0/0:0); DG(20:3(5Z,8Z,11Z)/20:1(11Z)/0:0); DG(20:3(5Z,8Z,11Z)/20:2(11Z,14Z)/0:0); DG(20:3(5Z,8Z,11Z)/20:3(5Z,8Z,11Z)/0:0); DG(20:3(5Z,8Z,11Z)/20:3(8Z,11Z,14Z)/0:0); DG(20:3(5Z,8Z,11Z)/20:4(5Z,8Z,11Z,14Z)/0:0); DG(20:3(5Z,8Z,11Z)/20:4(8Z,11Z,14Z,17Z)/0:0); DG(20:3(5Z,8Z,11Z)/20:5(5Z,8Z,11Z,14Z,17Z)/0:0); DG(20:3(5Z,8Z,11Z)/22:0/0:0); DG(20:3(5Z,8Z,11Z)/22:1(13Z)/0:0); DG(20:3(5Z,8Z,11Z)/22:2(13Z,16Z)/0:0); DG(20:3(5Z,8Z,11Z)/22:4(7Z,10Z,13Z,16Z)/0:0); DG(20:3(5Z,8Z,11Z)/22:5(4Z,7Z,10Z,13Z,16Z)/0:0); DG(20:3(5Z,8Z,11Z)/22:5(7Z,10Z,13Z,16Z,19Z)/0:0); DG(20:3(5Z,8Z,11Z)/22:6(4Z,7Z,10Z,13Z,16Z,19Z)/0:0); DG(20:3(5Z,8Z,11Z)/24:0/0:0); DG(20:3(5Z,8Z,11Z)/24:1(15Z)/0:0); DG(20:3(8Z,11Z,14Z)/14:0/0:0); DG(20:3(8Z,11Z,14Z)/14:1(9Z)/0:0); DG(20:3(8Z,11Z,14Z)/15:0/0:0); DG(20:3(8Z,11Z,14Z)/16:0/0:0); DG(20:3(8Z,11Z,14Z)/16:1(9Z)/0:0); DG(20:3(8Z,11Z,14Z)/18:0/0:0); DG(20:3(8Z,11Z,14Z)/18:1(11Z)/0:0); DG(20:3(8Z,11Z,14Z)/18:1(9Z)/0:0); DG(20:3(8Z,11Z,14Z)/18:2(9Z,12Z)/0:0); DG(20:3(8Z,11Z,14Z)/18:3(6Z,9Z,12Z)/0:0); DG(20:3(8Z,11Z,14Z)/18:3(9Z,12Z,15Z)/0:0); DG(20:3(8Z,11Z,14Z)/18:4(6Z,9Z,12Z,15Z)/0:0); DG(20:3(8Z,11Z,14Z)/20:0/0:0); DG(20:3(8Z,11Z,14Z)/20:1(11Z)/0:0); DG(20:3(8Z,11Z,14Z)/20:2(11Z,14Z)/0:0); DG(20:3(8Z,11Z,14Z)/20:3(5Z,8Z,11Z)/0:0); DG(20:3(8Z,11Z,14Z)/20:3(8Z,11Z,14Z)/0:0); DG(20:3(8Z,11Z,14Z)/20:4(5Z,8Z,11Z,14Z)/0:0); DG(20:3(8Z,11Z,14Z)/20:4(8Z,11Z,14Z,17Z)/0:0); DG(20:3(8Z,11Z,14Z)/20:5(5Z,8Z,11Z,14Z,17Z)/0:0); DG(20:3(8Z,11Z,14Z)/22:0/0:0); DG(20:3(8Z,11Z,14Z)/22:1(13Z)/0:0); DG(20:3(8Z,11Z,14Z)/22:2(13Z,16Z)/0:0); DG(20:3(8Z,11Z,14Z)/22:4(7Z,10Z,13Z,16Z)/0:0); DG(20:3(8Z,11Z,14Z)/22:5(4Z,7Z,10Z,13Z,16Z)/0:0); DG(20:3(8Z,11Z,14Z)/22:5(7Z,10Z,13Z,16Z,19Z)/0:0); DG(20:3(8Z,11Z,14Z)/22:6(4Z,7Z,10Z,13Z,16Z,19Z)/0:0); DG(20:3(8Z,11Z,14Z)/24:0/0:0); DG(20:3(8Z,11Z,14Z)/24:1(15Z)/0:0); DG(20:4(5Z,8Z,11Z,14Z)/14:0/0:0); DG(20:4(5Z,8Z,11Z,14Z)/14:1(9Z)/0:0); DG(20:4(5Z,8Z,11Z,14Z)/15:0/0:0); DG(20:4(5Z,8Z,11Z,14Z)/16:0/0:0); DG(20:4(5Z,8Z,11Z,14Z)/16:1(9Z)/0:0); DG(20:4(5Z,8Z,11Z,14Z)/18:0/0:0); DG(20:4(5Z,8Z,11Z,14Z)/18:1(11Z)/0:0); DG(20:4(5Z,8Z,11Z,14Z)/18:1(9Z)/0:0); DG(20:4(5Z,8Z,11Z,14Z)/18:2(9Z,12Z)/0:0); DG(20:4(5Z,8Z,11Z,14Z)/18:3(6Z,9Z,12Z)/0:0); DG(20:4(5Z,8Z,11Z,14Z)/18:3(9Z,12Z,15Z)/0:0); DG(20:4(5Z,8Z,11Z,14Z)/18:4(6Z,9Z,12Z,15Z)/0:0); DG(20:4(5Z,8Z,11Z,14Z)/20:0/0:0); DG(20:4(5Z,8Z,11Z,14Z)/20:1(11Z)/0:0); DG(20:4(5Z,8Z,11Z,14Z)/20:2(11Z,14Z)/0:0); DG(20:4(5Z,8Z,11Z,14Z)/20:3(5Z,8Z,11Z)/0:0); DG(20:4(5Z,8Z,11Z,14Z)/20:3(8Z,11Z,14Z)/0:0); DG(20:4(5Z,8Z,11Z,14Z)/20:4(5Z,8Z,11Z,14Z)/0:0); DG(20:4(5Z,8Z,11Z,14Z)/20:4(8Z,11Z,14Z,17Z)/0:0); DG(20:4(5Z,8Z,11Z,14Z)/20:5(5Z,8Z,11Z,14Z,17Z)/0:0); DG(20:4(5Z,8Z,11Z,14Z)/22:0/0:0); DG(20:4(5Z,8Z,11Z,14Z)/22:1(13Z)/0:0); DG(20:4(5Z,8Z,11Z,14Z)/22:2(13Z,16Z)/0:0); DG(20:4(5Z,8Z,11Z,14Z)/22:4(7Z,10Z,13Z,16Z)/0:0); DG(20:4(5Z,8Z,11Z,14Z)/22:5(4Z,7Z,10Z,13Z,16Z)/0:0); DG(20:4(5Z,8Z,11Z,14Z)/22:5(7Z,10Z,13Z,16Z,19Z)/0:0); DG(20:4(5Z,8Z,11Z,14Z)/22:6(4Z,7Z,10Z,13Z,16Z,19Z)/0:0); DG(20:4(5Z,8Z,11Z,14Z)/24:0/0:0); DG(20:4(5Z,8Z,11Z,14Z)/24:1(15Z)/0:0); DG(20:4(8Z,11Z,14Z,17Z)/14:0/0:0); DG(20:4(8Z,11Z,14Z,17Z)/14:1(9Z)/0:0); DG(20:4(8Z,11Z,14Z,17Z)/15:0/0:0); DG(20:4(8Z,11Z,14Z,17Z)/16:0/0:0); DG(20:4(8Z,11Z,14Z,17Z)/16:1(9Z)/0:0); DG(20:4(8Z,11Z,14Z,17Z)/18:0/0:0); DG(20:4(8Z,11Z,14Z,17Z)/18:1(11Z)/0:0); DG(20:4(8Z,11Z,14Z,17Z)/18:1(9Z)/0:0); DG(20:4(8Z,11Z,14Z,17Z)/18:2(9Z,12Z)/0:0); DG(20:4(8Z,11Z,14Z,17Z)/18:3(6Z,9Z,12Z)/0:0); DG(20:4(8Z,11Z,14Z,17Z)/18:3(9Z,12Z,15Z)/0:0); DG(20:4(8Z,11Z,14Z,17Z)/18:4(6Z,9Z,12Z,15Z)/0:0); DG(20:4(8Z,11Z,14Z,17Z)/20:0/0:0); DG(20:4(8Z,11Z,14Z,17Z)/20:1(11Z)/0:0); DG(20:4(8Z,11Z,14Z,17Z)/20:2(11Z,14Z)/0:0); DG(20:4(8Z,11Z,14Z,17Z)/20:3(5Z,8Z,11Z)/0:0); DG(20:4(8Z,11Z,14Z,17Z)/20:3(8Z,11Z,14Z)/0:0); DG(20:4(8Z,11Z,14Z,17Z)/20:4(5Z,8Z,11Z,14Z)/0:0); DG(20:4(8Z,11Z,14Z,17Z)/20:4(8Z,11Z,14Z,17Z)/0:0); DG(20:4(8Z,11Z,14Z,17Z)/20:5(5Z,8Z,11Z,14Z,17Z)/0:0); DG(20:4(8Z,11Z,14Z,17Z)/22:0/0:0); DG(20:4(8Z,11Z,14Z,17Z)/22:1(13Z)/0:0); DG(20:4(8Z,11Z,14Z,17Z)/22:2(13Z,16Z)/0:0); DG(20:4(8Z,11Z,14Z,17Z)/22:4(7Z,10Z,13Z,16Z)/0:0); DG(20:4(8Z,11Z,14Z,17Z)/22:5(4Z,7Z,10Z,13Z,16Z)/0:0); DG(20:4(8Z,11Z,14Z,17Z)/22:5(7Z,10Z,13Z,16Z,19Z)/0:0); DG(20:4(8Z,11Z,14Z,17Z)/22:6(4Z,7Z,10Z,13Z,16Z,19Z)/0:0); DG(20:4(8Z,11Z,14Z,17Z)/24:0/0:0); DG(20:4(8Z,11Z,14Z,17Z)/24:1(15Z)/0:0); DG(20:5(5Z,8Z,11Z,14Z,17Z)/14:0/0:0); DG(20:5(5Z,8Z,11Z,14Z,17Z)/14:1(9Z)/0:0); DG(20:5(5Z,8Z,11Z,14Z,17Z)/15:0/0:0); DG(20:5(5Z,8Z,11Z,14Z,17Z)/16:0/0:0); DG(20:5(5Z,8Z,11Z,14Z,17Z)/16:1(9Z)/0:0); DG(20:5(5Z,8Z,11Z,14Z,17Z)/18:0/0:0); DG(20:5(5Z,8Z,11Z,14Z,17Z)/18:1(11Z)/0:0); DG(20:5(5Z,8Z,11Z,14Z,17Z)/18:1(9Z)/0:0); DG(20:5(5Z,8Z,11Z,14Z,17Z)/18:2(9Z,12Z)/0:0); DG(20:5(5Z,8Z,11Z,14Z,17Z)/18:3(6Z,9Z,12Z)/0:0); DG(20:5(5Z,8Z,11Z,14Z,17Z)/18:3(9Z,12Z,15Z)/0:0); DG(20:5(5Z,8Z,11Z,14Z,17Z)/18:4(6Z,9Z,12Z,15Z)/0:0); DG(20:5(5Z,8Z,11Z,14Z,17Z)/20:0/0:0); DG(20:5(5Z,8Z,11Z,14Z,17Z)/20:1(11Z)/0:0); DG(20:5(5Z,8Z,11Z,14Z,17Z)/20:2(11Z,14Z)/0:0); DG(20:5(5Z,8Z,11Z,14Z,17Z)/20:3(5Z,8Z,11Z)/0:0); DG(20:5(5Z,8Z,11Z,14Z,17Z)/20:3(8Z,11Z,14Z)/0:0); DG(20:5(5Z,8Z,11Z,14Z,17Z)/20:4(5Z,8Z,11Z,14Z)/0:0); DG(20:5(5Z,8Z,11Z,14Z,17Z)/20:4(8Z,11Z,14Z,17Z)/0:0); DG(20:5(5Z,8Z,11Z,14Z,17Z)/20:5(5Z,8Z,11Z,14Z,17Z)/0:0); DG(20:5(5Z,8Z,11Z,14Z,17Z)/22:0/0:0); DG(20:5(5Z,8Z,11Z,14Z,17Z)/22:1(13Z)/0:0); DG(20:5(5Z,8Z,11Z,14Z,17Z)/22:2(13Z,16Z)/0:0); DG(20:5(5Z,8Z,11Z,14Z,17Z)/22:4(7Z,10Z,13Z,16Z)/0:0); DG(20:5(5Z,8Z,11Z,14Z,17Z)/22:5(4Z,7Z,10Z,13Z,16Z)/0:0); DG(20:5(5Z,8Z,11Z,14Z,17Z)/22:5(7Z,10Z,13Z,16Z,19Z)/0:0); DG(20:5(5Z,8Z,11Z,14Z,17Z)/22:6(4Z,7Z,10Z,13Z,16Z,19Z)/0:0); DG(20:5(5Z,8Z,11Z,14Z,17Z)/24:0/0:0); DG(20:5(5Z,8Z,11Z,14Z,17Z)/24:1(15Z)/0:0); DG(22:0/14:0/0:0); DG(22:0/14:1(9Z)/0:0); DG(22:0/15:0/0:0); DG(22:0/16:0/0:0); DG(22:0/16:1(9Z)/0:0); DG(22:0/18:0/0:0); DG(22:0/18:1(11Z)/0:0); DG(22:0/18:1(9Z)/0:0); DG(22:0/18:2(9Z,12Z)/0:0); DG(22:0/18:3(6Z,9Z,12Z)/0:0); DG(22:0/18:3(9Z,12Z,15Z)/0:0); DG(22:0/18:4(6Z,9Z,12Z,15Z)/0:0); DG(22:0/20:0/0:0); DG(22:0/20:1(11Z)/0:0); DG(22:0/20:2(11Z,14Z)/0:0); DG(22:0/20:3(5Z,8Z,11Z)/0:0); DG(22:0/20:3(8Z,11Z,14Z)/0:0); DG(22:0/20:4(5Z,8Z,11Z,14Z)/0:0); DG(22:0/20:4(8Z,11Z,14Z,17Z)/0:0); DG(22:0/20:5(5Z,8Z,11Z,14Z,17Z)/0:0); DG(22:0/22:0/0:0); DG(22:0/22:1(13Z)/0:0); DG(22:0/22:2(13Z,16Z)/0:0); DG(22:0/22:4(7Z,10Z,13Z,16Z)/0:0); DG(22:0/22:5(4Z,7Z,10Z,13Z,16Z)/0:0); DG(22:0/22:5(7Z,10Z,13Z,16Z,19Z)/0:0); DG(22:0/22:6(4Z,7Z,10Z,13Z,16Z,19Z)/0:0); DG(22:0/24:0/0:0); DG(22:0/24:1(15Z)/0:0); DG(22:1(13Z)/14:0/0:0); DG(22:1(13Z)/14:1(9Z)/0:0); DG(22:1(13Z)/15:0/0:0); DG(22:1(13Z)/16:0/0:0); DG(22:1(13Z)/16:1(9Z)/0:0); DG(22:1(13Z)/18:0/0:0); DG(22:1(13Z)/18:1(11Z)/0:0); DG(22:1(13Z)/18:1(9Z)/0:0); DG(22:1(13Z)/18:2(9Z,12Z)/0:0); DG(22:1(13Z)/18:3(6Z,9Z,12Z)/0:0); DG(22:1(13Z)/18:3(9Z,12Z,15Z)/0:0); DG(22:1(13Z)/18:4(6Z,9Z,12Z,15Z)/0:0); DG(22:1(13Z)/20:0/0:0); DG(22:1(13Z)/20:1(11Z)/0:0); DG(22:1(13Z)/20:2(11Z,14Z)/0:0); DG(22:1(13Z)/20:3(5Z,8Z,11Z)/0:0); DG(22:1(13Z)/20:3(8Z,11Z,14Z)/0:0); DG(22:1(13Z)/20:4(5Z,8Z,11Z,14Z)/0:0); DG(22:1(13Z)/20:4(8Z,11Z,14Z,17Z)/0:0); DG(22:1(13Z)/20:5(5Z,8Z,11Z,14Z,17Z)/0:0); DG(22:1(13Z)/22:0/0:0); DG(22:1(13Z)/22:1(13Z)/0:0); DG(22:1(13Z)/22:2(13Z,16Z)/0:0); DG(22:1(13Z)/22:4(7Z,10Z,13Z,16Z)/0:0); DG(22:1(13Z)/22:5(4Z,7Z,10Z,13Z,16Z)/0:0); DG(22:1(13Z)/22:5(7Z,10Z,13Z,16Z,19Z)/0:0); DG(22:1(13Z)/22:6(4Z,7Z,10Z,13Z,16Z,19Z)/0:0); DG(22:1(13Z)/24:0/0:0); DG(22:1(13Z)/24:1(15Z)/0:0); DG(22:2(13Z,16Z)/14:0/0:0); DG(22:2(13Z,16Z)/14:1(9Z)/0:0); DG(22:2(13Z,16Z)/15:0/0:0); DG(22:2(13Z,16Z)/16:0/0:0); DG(22:2(13Z,16Z)/16:1(9Z)/0:0); DG(22:2(13Z,16Z)/18:0/0:0); DG(22:2(13Z,16Z)/18:1(11Z)/0:0); DG(22:2(13Z,16Z)/18:1(9Z)/0:0); DG(22:2(13Z,16Z)/18:2(9Z,12Z)/0:0)